Reactions with no subsystem in an organism or community that the file does not name (part 4 of 5)
Subsystem of allWorkspace (diCenzo-Lab/011_2023_Soybean_FBA), a genome-scale metabolic model of an organism or community that the file does not name. It holds 661 reactions and 2632 genes.

398. DIHYDROPICRED-RXN-(NADP) p
   NADPH p + H+ + 2-3-DIHYDRODIPICOLINATE p → NADP p + (S)-2,3,4,5-tetrahydrodipicolinate  (plastid)
   Genes: Leave_GN7V-41862 or Leave_GN7V-56626

399. RXN-7737
   2-oxoglutarate + L,L-diaminopimelate ⇌ H+ + H2O + L-glutamate + (S)-2,3,4,5-tetrahydrodipicolinate  (plastid)
   Genes: Leave_GN7V-42272 or Leave_GN7V-43216 or Leave_GN7V-50689 or Leave_GN7V-55420 or Leave_GN7V-58852 or Leave_GN7V-63965

400. GLUTAMINESYN-RXN
   ATP + L-glutamate + ammonium → H+ + phosphate + ADP + L-glutamine  (plastid)
   Genes: Leave_GN7V-47920 or Leave_GN7V-50185 or Leave_GN7V-50283 or Leave_GN7V-53236 or Leave_GN7V-55666 or Leave_GN7V-56667 or Leave_GN7V-56833 or Leave_GN7V-56947 or Leave_GN7V-57534 or Leave_GN7V-60144 or Leave_GN7V-61211 or Leave_GN7V-61885 or Leave_GN7V-63540 or Leave_GN7V-63589

401. CARBPSYN-RXN
   H2O + 2 ATP + hydrogen carbonate + L-glutamine → 2 H+ + phosphate + 2 ADP + L-glutamate + carbamoyl-phosphate  (plastid)
   Genes: Leave_GN7V-62829 or Leave_GN7V-62090 or Leave_GN7V-64537 or Leave_GN7V-65751 or Leave_GN7V-65991 or Leave_GN7V-43803 or Leave_GN7V-46118 or Leave_GN7V-48118 or Leave_GN7V-49924

402. ASPCARBTRANS-RXN
   L-ASPARTATE p + carbamoyl-phosphate → H+ + phosphate + N-carbamoyl-L-aspartate  (plastid)
   Genes: Leave_GN7V-41152 or Leave_GN7V-41719 or Leave_GN7V-48279 or Leave_GN7V-49752 or Leave_GN7V-57256

403. DIHYDROOROT-RXN
   H+ + N-carbamoyl-L-aspartate → H2O + DI-H-OROTATE p  (plastid)
   Genes: Leave_GN7V-40596 or Leave_GN7V-55078 or Leave_GN7V-59501

404. Alpha-Linolenoyl-ACP-hydrolase
   H2O + Linolenoyl-ACPs p → H+ + a holo-[acyl-carrier protein] + Alpha-linolenate  (plastid)

405. 2-aceto-2-hydroxy-butyrate synthase
   H+ + 2-oxobutanoate + PYRUVATE p → CARBON-DIOXIDE p + (S)-2-aceto-2-hydroxybutanoate  (plastid)

406. CARBOXYCYCLOHEXADIENYL-DEHYDRATASE-RXN
   H+ + L-arogenate → CARBON-DIOXIDE p + H2O + PHE p  (plastid)
   Genes: Leave_GN7V-58461 or Leave_GN7V-49901 or Leave_GN7V-55378 or Leave_GN7V-54728 or Leave_GN7V-52589 or Leave_GN7V-55523 or Leave_GN7V-55750 or Leave_GN7V-60648 or Leave_GN7V-65444 or Leave_GN7V-43360 or Leave_GN7V-45036

407. CYSTATHIONINE-BETA-LYASE-RXN
   H2O + L-cystathionine → PYRUVATE p + ammonium + HOMO-CYS p  (plastid)
   Genes: Leave_GN7V-49351 or Leave_GN7V-43158 or Leave_GN7V-41494

408. HOMOCYSMETB12-RXN p
   5-METHYL-THF p + HOMO-CYS p → THF p + MET p  (plastid)

409. GLYOHMETRANS-RXN p
   THF p + SER p ⇌ H2O + GLY p + METHYLENE-THF p  (plastid)
   Genes: Leave_GN7V-64595 or Leave_GN7V-65272 or Leave_GN7V-66551 or Leave_GN7V-41277 or Leave_GN7V-43993 or Leave_GN7V-46375 or Leave_GN7V-47833 or Leave_GN7V-48482 or Leave_GN7V-51431 or Leave_GN7V-52617 or Leave_GN7V-52972 or Leave_GN7V-54123 or Leave_GN7V-56574 or Leave_GN7V-59189 or Leave_GN7V-60271 or Leave_GN7V-61285 or Leave_GN7V-63027 or Leave_GN7V-63134 or Leave_GN7V-63905

410. GLYRIBONUCSYN-RXN
   ATP + GLY p + 5-phospho-β-D-ribosylamine → H+ + phosphate + ADP + N1-(5-phospho-β-D-ribosyl)glycinamide  (plastid)
   Genes: Leave_GN7V-62561

411. GART-RXN
   10-FORMYL-THF p + N1-(5-phospho-β-D-ribosyl)glycinamide → H+ + THF p + N2-formyl-N1-(5-phospho-β-D-ribosyl)glycinamide  (plastid)
   Genes: Leave_GN7V-41026 or Leave_GN7V-60562

412. FGAMSYN-RXN
   H2O + ATP + L-glutamine + N2-formyl-N1-(5-phospho-β-D-ribosyl)glycinamide → H+ + phosphate + ADP + L-glutamate + 2-(formamido)-N1-(5-phospho-β-D-ribosyl)acetamidine  (plastid)
   Genes: Leave_GN7V-41482 or Leave_GN7V-62478

413. AIRS-RXN
   ATP + 2-(formamido)-N1-(5-phospho-β-D-ribosyl)acetamidine → H+ + phosphate + ADP + 5-amino-1-(5-phospho-β-D-ribosyl)imidazole  (plastid)
   Genes: Leave_GN7V-55901 or Leave_GN7V-58031

414. DIAMINOPIMDECARB-RXN
   H+ + meso-diaminopimelate → CARBON-DIOXIDE p + LYS p  (plastid)
   Genes: Leave_GN7V-48527 or Leave_GN7V-49007 or Leave_GN7V-52951 or Leave_GN7V-58859

415. DXPREDISOM-RXN
   NADPH p + H+ + 1-deoxy-D-xylulose 5-phosphate → NADP p + 2-C-methyl-D-erythritol 4-phosphate  (plastid)
   Genes: Leave_GN7V-44070 or Leave_GN7V-52983 or Leave_GN7V-42877 or Leave_GN7V-56658 or Leave_GN7V-62735

416. DXS-RXN
   H+ + D-glyceraldehyde 3-phosphate + PYRUVATE p → CARBON-DIOXIDE p + 1-deoxy-D-xylulose 5-phosphate  (plastid)
   Genes: Leave_GN7V-41974 or Leave_GN7V-44070 or Leave_GN7V-48057 or Leave_GN7V-48821 or Leave_GN7V-49960 or Leave_GN7V-52983 or Leave_GN7V-53395 or Leave_GN7V-55079 or Leave_GN7V-55866 or Leave_GN7V-57751 or Leave_GN7V-60312 or Leave_GN7V-62289 or Leave_GN7V-63125

417. FERREDOXIN--NITRITE-REDUCTASE-RXN
   6 a reduced ferredoxin + 8 H+ + NITRITE p → 6 an oxidized ferredoxin + 2 H2O + ammonium  (plastid)
   Genes: Leave_GN7V-51996 or Leave_GN7V-53961

418. RXN490-3650 p
   an oxidized ferredoxin + a reduced plastocyanin + Photon p → a reduced ferredoxin + an oxidized plastocyanin  (plastid)
   Genes: Leave_GN7V-64816 or Leave_GN7V-64885 or Leave_GN7V-64889 or Leave_GN7V-65223 or Leave_GN7V-65304 or Leave_GN7V-65416 or Leave_GN7V-65470 or Leave_GN7V-65473 or Leave_GN7V-65532 or Leave_GN7V-66552 or Leave_GN7V-66596 or Leave_GN7V-66956 or Leave_GN7V-67220 or Leave_GN7V-42304 or Leave_GN7V-44692 or Leave_GN7V-49984 or Leave_GN7V-52725 or Leave_GN7V-53595 or Leave_GN7V-55072 or Leave_GN7V-55275 or Leave_GN7V-60878 or Leave_GN7V-62209

419. PLASTOQUINOL--PLASTOCYANIN-REDUCTASE-RXN p
   2 H+ + PLASTOQUINOL-1 p + 2 an oxidized plastocyanin → a plastoquinone + 4 Pumped-PROTON p + 2 a reduced plastocyanin  (plastid)
   Genes: Leave_GN7V-65891 or Leave_GN7V-42326 or Leave_GN7V-42645

420. NADPH_Dehydrogenase
   2 a reduced ferredoxin + 6 H+ + a plastoquinone → 2 an oxidized ferredoxin + PLASTOQUINOL-1 p + 4 Pumped-PROTON p  (plastid)

421. Plastidial ATP Synthase
   3 phosphate + 3 ADP + 14 Pumped-PROTON p → 11 H+ + 3 H2O + 3 ATP  (plastid)

422. GLUC1PADENYLTRANS-RXN
   H+ + ATP + α-D-glucose 1-phosphate → diphosphate + ADP-α-D-glucose  (plastid)
   Genes: Leave_GN7V-65305 or Leave_GN7V-40667 or Leave_GN7V-44434 or Leave_GN7V-45833 or Leave_GN7V-46785 or Leave_GN7V-48401 or Leave_GN7V-49825 or Leave_GN7V-51522 or Leave_GN7V-53013 or Leave_GN7V-55310 or Leave_GN7V-57438 or Leave_GN7V-60045 or Leave_GN7V-60668 or Leave_GN7V-61327 or Leave_GN7V-63145

423. GLYCOGENSYN-RXN p
   ADP-α-D-glucose → H+ + ADP + STARCH p  (plastid)
   Genes: Leave_GN7V-66697 or Leave_GN7V-66740 or Leave_GN7V-41174 or Leave_GN7V-45067 or Leave_GN7V-46897 or Leave_GN7V-47214 or Leave_GN7V-50316 or Leave_GN7V-50317 or Leave_GN7V-53559 or Leave_GN7V-54013 or Leave_GN7V-54320 or Leave_GN7V-57498 or Leave_GN7V-59455 or Leave_GN7V-60828 or Leave_GN7V-64114

424. GLUTATHIONE-REDUCT-NADPH-RXN
   NADPH p + H+ + glutathione disulfide → NADP p + 2 glutathione  (plastid)
   Genes: Leave_GN7V-65802 or Leave_GN7V-67290 or Leave_GN7V-43768 or Leave_GN7V-49552 or Leave_GN7V-51135 or Leave_GN7V-58185 or Leave_GN7V-60196

425. 5′-adenylylsulfate reductase (also used for EC 1.8.99.2)
   adenosine 5'-phosphosulfate + 2 glutathione → 2 H+ + sulfite + AMP p + glutathione disulfide  (plastid)

426. GLYOXYLATE-REDUCTASE-NADP+-RXN
   NADPH p + H+ + GLYOX p → NADP p + GLYCOLLATE p  (plastid)
   Genes: Leave_GN7V-64068 or Leave_GN7V-56462 or Leave_GN7V-64381 or Leave_GN7V-60593 or Leave_GN7V-42099 or Leave_GN7V-41339 or Leave_GN7V-60785 or Leave_GN7V-45870

427. HOMOSERDEHYDROG-RXN-(NADP) p
   NADPH p + H+ + L-aspartate-semialdehyde → NADP p + L-homoserine  (plastid)
   Genes: Leave_GN7V-44119 or Leave_GN7V-48979 or Leave_GN7V-44712 or Leave_GN7V-49052 or Leave_GN7V-64126

428. HOMOSERKIN-RXN
   ATP + L-homoserine → H+ + ADP + O-phospho-L-homoserine  (plastid)
   Genes: Leave_GN7V-66533 or Leave_GN7V-62296

429. CYSPH-RXN
   CYS p + O-phospho-L-homoserine → phosphate + L-cystathionine  (plastid)
   Genes: Leave_GN7V-45768 or Leave_GN7V-53853 or Leave_GN7V-61827

430. THRESYN-RXN
   H2O + O-phospho-L-homoserine → phosphate + THR p  (plastid)
   Genes: Leave_GN7V-43320 or Leave_GN7V-56345 or Leave_GN7V-61626

431. THREDEHYD-RXN
   THR p → 2-oxobutanoate + ammonium  (plastid)
   Genes: Leave_GN7V-48749 or Leave_GN7V-54243

432. IGPSYN-RXN
   H+ + 1-(o-carboxyphenylamino)-1'-deoxyribulose 5'-phosphate → CARBON-DIOXIDE p + H2O + (1S,2R)-1-C-(indol-3-yl)glycerol 3-phosphate  (plastid)
   Genes: Leave_GN7V-47453 or Leave_GN7V-63150

433. RXN0-2381
   (1S,2R)-1-C-(indol-3-yl)glycerol 3-phosphate → D-glyceraldehyde 3-phosphate + indole  (plastid)
   Genes: Leave_GN7V-56753 or Leave_GN7V-56577 or Leave_GN7V-63395 or Leave_GN7V-49636 or Leave_GN7V-59000 or Leave_GN7V-50066 or Leave_GN7V-43081 or Leave_GN7V-53307

434. D-Fructose 6-phosphate:D-glyceraldehyde-3-phosphate glycolaldehyde transferase
   D-xylulose 5-phosphate + D-erythrose 4-phosphate ⇌ D-glyceraldehyde 3-phosphate + β-D-fructofuranose 6-phosphate  (plastid)

435. 6PFRUCTPHOS-RXN
   ATP + β-D-fructofuranose 6-phosphate → H+ + ADP + fructose 1,6-bisphosphate  (plastid)
   Genes: Leave_GN7V-65207 or Leave_GN7V-65792 or Leave_GN7V-66059 or Leave_GN7V-66538 or Leave_GN7V-66593 or Leave_GN7V-66703 or Leave_GN7V-42242 or Leave_GN7V-44356 or Leave_GN7V-45920 or Leave_GN7V-46025 or Leave_GN7V-46497 or Leave_GN7V-46717 or Leave_GN7V-47824 or Leave_GN7V-48632 or Leave_GN7V-50393 or Leave_GN7V-52061 or Leave_GN7V-52451 or Leave_GN7V-52576 or Leave_GN7V-52637 or Leave_GN7V-55844 or Leave_GN7V-56956 or Leave_GN7V-58595 or Leave_GN7V-62507

436. F16ALDOLASE-RXN
   fructose 1,6-bisphosphate ⇌ D-glyceraldehyde 3-phosphate + dihydroxyacetone phosphate  (plastid)
   Genes: Leave_GN7V-64230 or Leave_GN7V-58287 or Leave_GN7V-51992 or Leave_GN7V-61737 or Leave_GN7V-51502 or Leave_GN7V-56214 or Leave_GN7V-58257 or Leave_GN7V-50120 or Leave_GN7V-55582 or Leave_GN7V-48939 or Leave_GN7V-48629 or Leave_GN7V-52776 or Leave_GN7V-44396 or Leave_GN7V-52823 or Leave_GN7V-40724

437. SEDOBISALDOL-RXN
   D-erythrose 4-phosphate + dihydroxyacetone phosphate → D-sedoheptulose-1,7-bisphosphate  (plastid)

438. SEDOHEPTULOSE-BISPHOSPHATASE-RXN
   H2O + D-sedoheptulose-1,7-bisphosphate → phosphate + D-sedoheptulose 7-phosphate  (plastid)
   Genes: Leave_GN7V-66369 or Leave_GN7V-47853 or Leave_GN7V-51593

439. TRANSALDOL-RXN
   D-glyceraldehyde 3-phosphate + D-sedoheptulose 7-phosphate ⇌ D-erythrose 4-phosphate + β-D-fructofuranose 6-phosphate  (plastid)
   Genes: Leave_GN7V-52131 or Leave_GN7V-41794 or Leave_GN7V-66137 or Leave_GN7V-43275 or Leave_GN7V-44281 or Leave_GN7V-47685 or Leave_GN7V-48576 or Leave_GN7V-49673 or Leave_GN7V-53793 or Leave_GN7V-58562 or Leave_GN7V-59280 or Leave_GN7V-60743 or Leave_GN7V-63550 or Leave_GN7V-64056

440. DAHPSYN-RXN
   H2O + phosphoenolpyruvate + D-erythrose 4-phosphate → phosphate + 3-deoxy-D-arabino-heptulosonate-7-phosphate  (plastid)
   Genes: Leave_GN7V-41038 or Leave_GN7V-48419 or Leave_GN7V-60346 or Leave_GN7V-63304

441. 3-DEHYDROQUINATE-SYNTHASE-RXN
   3-deoxy-D-arabino-heptulosonate-7-phosphate → phosphate + 3-dehydroquinate  (plastid)
   Genes: Leave_GN7V-40488 or Leave_GN7V-40498

442. 3-DEHYDROQUINATE-DEHYDRATASE-RXN
   3-dehydroquinate → H2O + 3-dehydroshikimate  (plastid)
   Genes: Leave_GN7V-52609 or Leave_GN7V-58930 or Leave_GN7V-59393 or Leave_GN7V-63374 or Leave_GN7V-64219

443. SHIKIMATE-5-DEHYDROGENASE-RXN
   NADPH p + H+ + 3-dehydroshikimate → NADP p + shikimate  (plastid)
   Genes: Leave_GN7V-58930 or Leave_GN7V-59393 or Leave_GN7V-52609 or Leave_GN7V-63374 or Leave_GN7V-64219

444. SHIKIMATE-KINASE-RXN
   ATP + shikimate → H+ + shikimate 3-phosphate + ADP  (plastid)
   Genes: Leave_GN7V-65606 or Leave_GN7V-45203 or Leave_GN7V-45384 or Leave_GN7V-49437 or Leave_GN7V-60907 or Leave_GN7V-64216

445. ISPH2-RXN
   H+ + NADH + 1-hydroxy-2-methyl-2-(E)-butenyl 4-diphosphate → NAD+ + H2O + DELTA3-ISOPENTENYL-PP p  (plastid)
   Genes: Leave_GN7V-51486 or Leave_GN7V-58447

446. FPPSYN-RXN
   DELTA3-ISOPENTENYL-PP p + geranyl diphosphate → diphosphate + (2E,6E)-farnesyl diphosphate  (plastid)
   Genes: Leave_GN7V-42704 or Leave_GN7V-50648 or Leave_GN7V-56020 or Leave_GN7V-60540 or Leave_GN7V-60750

447. GPPSYN-RXN
   DELTA3-ISOPENTENYL-PP p + dimethylallyl diphosphate → diphosphate + geranyl diphosphate  (plastid)
   Genes: Leave_GN7V-64966 or Leave_GN7V-42704 or Leave_GN7V-44331 or Leave_GN7V-45670 or Leave_GN7V-45865 or Leave_GN7V-50648 or Leave_GN7V-56020 or Leave_GN7V-60540 or Leave_GN7V-60750

448. IPPISOM-RXN
   DELTA3-ISOPENTENYL-PP p ⇌ dimethylallyl diphosphate  (plastid)
   Genes: Leave_GN7V-65186 or Leave_GN7V-40787 or Leave_GN7V-52738

449. MALATE-DEH-RXN
   NAD+ + (S)-malate ⇌ H+ + NADH + OXALACETIC ACID p  (plastid)
   Genes: Leave_GN7V-64411 or Leave_GN7V-63744 or Leave_GN7V-62670 or Leave_GN7V-61234 or Leave_GN7V-60222 or Leave_GN7V-58493 or Leave_GN7V-55246 or Leave_GN7V-52413 or Leave_GN7V-51674 or Leave_GN7V-43584 or Leave_GN7V-43515 or Leave_GN7V-41749 or Leave_GN7V-41749 or Leave_GN7V-43515 or Leave_GN7V-43584 or Leave_GN7V-51674 or Leave_GN7V-52413 or Leave_GN7V-55246 or Leave_GN7V-58493 or Leave_GN7V-60222 or Leave_GN7V-61234 or Leave_GN7V-62670 or Leave_GN7V-63744 or Leave_GN7V-64411

450. Ascorbic acid peroxidase
   H+ + L-ascorbate + hydrogen peroxide → L-dehydro-ascorbate + 2 H2O  (plastid)
   Genes: Leave_GN7V-59729 or Leave_GN7V-41364

451. 1.8.5.1-RXN
   2 glutathione + L-dehydro-ascorbate → H+ + glutathione disulfide + L-ascorbate  (plastid)
   Genes: Leave_GN7V-48942 or Leave_GN7V-52337 or Leave_GN7V-63623 or Leave_GN7V-64803 or Leave_GN7V-65178 or Leave_GN7V-65483 or Leave_GN7V-65850 or Leave_GN7V-65899 or Leave_GN7V-66048 or Leave_GN7V-66098 or Leave_GN7V-66117 or Leave_GN7V-66372 or Leave_GN7V-66404 or Leave_GN7V-66953 or Leave_GN7V-67173 or Leave_GN7V-63573

452. L-ascorbate peroxidase
   2 H+ + 2 L-ascorbate + hydrogen peroxide → 2 H2O + 2 monodehydroascorbate radical  (plastid)
   Genes: Leave_GN7V-64993 or Leave_GN7V-66229 or Leave_GN7V-66646 or Leave_GN7V-66899 or Leave_GN7V-67004 or Leave_GN7V-41364 or Leave_GN7V-41889 or Leave_GN7V-44035 or Leave_GN7V-46867 or Leave_GN7V-51371 or Leave_GN7V-51428 or Leave_GN7V-51969 or Leave_GN7V-53242 or Leave_GN7V-56637 or Leave_GN7V-57833 or Leave_GN7V-59729 or Leave_GN7V-61834 or Leave_GN7V-63811

453. monodehydroascorbate reductase (NADPH)
   NADPH p + 2 monodehydroascorbate radical → H+ + NADP p + 2 L-ascorbate  (plastid)
   Genes: Leave_GN7V-44811 or Leave_GN7V-50498

454. violaxanthin de-epoxidase
   H+ + L-ascorbate + violaxanthin → L-dehydro-ascorbate + H2O + antheraxanthin  (plastid)
   Genes: Leave_GN7V-65985 or Leave_GN7V-66458 or Leave_GN7V-49579 or Leave_GN7V-62943

455. RXN-7979 p
   NADPH p + H+ + oxygen + antheraxanthin → NADP p + H2O + violaxanthin  (plastid)
   Genes: Leave_GN7V-65084 or Leave_GN7V-65254 or Leave_GN7V-40637 or Leave_GN7V-42136 or Leave_GN7V-52084 or Leave_GN7V-52462 or Leave_GN7V-52835 or Leave_GN7V-55112 or Leave_GN7V-55376 or Leave_GN7V-55781 or Leave_GN7V-59812 or Leave_GN7V-62904 or Leave_GN7V-64166

456. F16BDEPHOS-RXN
   H2O + fructose 1,6-bisphosphate → phosphate + β-D-fructofuranose 6-phosphate  (plastid)
   Genes: Leave_GN7V-43841 or Leave_GN7V-49780 or Leave_GN7V-49814 or Leave_GN7V-52888 or Leave_GN7V-54730 or Leave_GN7V-62771 or Leave_GN7V-62893 or Leave_GN7V-63361 or Leave_GN7V-63932

457. glucose-6-phosphate isomerase
   β-D-glucose 6-phosphate ⇌ β-D-fructofuranose 6-phosphate  (plastid)
   Genes: Leave_GN7V-56508 or Leave_GN7V-49500 or Leave_GN7V-43227 or Leave_GN7V-59974 or Leave_GN7V-47550

458. GPH-RXN
   H2O + 2-phosphoglycolate → phosphate + GLYCOLLATE p  (plastid)
   Genes: Leave_GN7V-45010 or Leave_GN7V-49911 or Leave_GN7V-56969 or Leave_GN7V-61787

459. HISTIDPHOS-RXN
   H2O + L-histidinol-phosphate → phosphate + histidinol  (plastid)
   Genes: Leave_GN7V-62723 or Leave_GN7V-41122

460. RXN-8001
   2 NAD+ + H2O + histidinol → 3 H+ + 2 NADH + HIS p  (plastid)
   Genes: Leave_GN7V-64973 or Leave_GN7V-42392 or Leave_GN7V-55818 or Leave_GN7V-61942

461. Linolenoyl-ACP-desaturase p
   2 a reduced ferredoxin + 2 H+ + oxygen + Linoleoyl-ACPs p → 2 an oxidized ferredoxin + 2 H2O + Linolenoyl-ACPs p  (plastid)

462. INORGPYROPHOSPHAT-RXN
   H2O + diphosphate → H+ + 2 phosphate  (plastid)
   Genes: Leave_GN7V-46444 or Leave_GN7V-49466 or Leave_GN7V-46090 or Leave_GN7V-64113 or Leave_GN7V-62885 or Leave_GN7V-45335 or Leave_GN7V-56475 or Leave_GN7V-59272 or Leave_GN7V-47792 or Leave_GN7V-47565 or Leave_GN7V-47076 or Leave_GN7V-53102 or Leave_GN7V-53619 or Leave_GN7V-65081 or Leave_GN7V-65632 or Leave_GN7V-66359 or Leave_GN7V-41666 or Leave_GN7V-42119 or Leave_GN7V-43763 or Leave_GN7V-45923 or Leave_GN7V-49114 or Leave_GN7V-49735 or Leave_GN7V-50412 or Leave_GN7V-51924 or Leave_GN7V-52041 or Leave_GN7V-52653 or Leave_GN7V-52861 or Leave_GN7V-54500 or Leave_GN7V-55259 or Leave_GN7V-55782 or Leave_GN7V-56148 or Leave_GN7V-56190 or Leave_GN7V-56434 or Leave_GN7V-58080 or Leave_GN7V-59401 or Leave_GN7V-59535 or Leave_GN7V-60217 or Leave_GN7V-60448 or Leave_GN7V-60665 or Leave_GN7V-61407 or Leave_GN7V-63272 or Leave_GN7V-64459

463. Linoleoyl-ACP-desaturase p
   2 a reduced ferredoxin + 2 H+ + Oleoyl-ACPs p + oxygen → 2 an oxidized ferredoxin + 2 H2O + Linoleoyl-ACPs p  (plastid)

464. Linoleoyl-ACP-hydrolase
   H2O + Linoleoyl-ACPs p → H+ + a holo-[acyl-carrier protein] + LINOLEIC ACID p  (plastid)

465. ORNCARBAMTRANSFER-RXN
   L-ornithine + carbamoyl-phosphate ⇌ H+ + phosphate + L-citrulline  (plastid)
   Genes: Leave_GN7V-42679 or Leave_GN7V-41225 or Leave_GN7V-66191

466. OROTPDECARB-RXN
   H+ + orotidine 5'-phosphate → CARBON-DIOXIDE p + UMP  (plastid)
   Genes: Leave_GN7V-65730 or Leave_GN7V-47880 or Leave_GN7V-50831 or Leave_GN7V-51377 or Leave_GN7V-57705 or Leave_GN7V-59686

467. UMPKI-RXN
   ATP + UMP → ADP + UDP  (plastid)
   Genes: Leave_GN7V-54701 or Leave_GN7V-57850

468. PEPDEPHOS-RXN
   H+ + phosphoenolpyruvate + ADP → ATP + PYRUVATE p  (plastid)
   Genes: Leave_GN7V-61371 or Leave_GN7V-45782 or Leave_GN7V-57101 or Leave_GN7V-60279 or Leave_GN7V-62821 or Leave_GN7V-56812 or Leave_GN7V-44387 or Leave_GN7V-55915 or Leave_GN7V-61721 or Leave_GN7V-49766 or Leave_GN7V-59270 or Leave_GN7V-43480 or Leave_GN7V-49119 or Leave_GN7V-61073 or Leave_GN7V-53913 or Leave_GN7V-48333 or Leave_GN7V-42312 or Leave_GN7V-60240 or Leave_GN7V-54240 or Leave_GN7V-53932 or Leave_GN7V-44234 or Leave_GN7V-47703 or Leave_GN7V-59698 or Leave_GN7V-47290 or Leave_GN7V-62456 or Leave_GN7V-41536 or Leave_GN7V-53109 or Leave_GN7V-52693 or Leave_GN7V-46462 or Leave_GN7V-66392 or Leave_GN7V-66640

469. PROLINE-MULTI
   NADPH p + H+ + ATP + L-glutamate → NADP p + phosphate + ADP + L-glutamate-5-semialdehyde  (plastid)

470. SPONTPRO-RXN
   H+ + H2O + (S)-1-pyrroline-5-carboxylate ⇌ L-glutamate-5-semialdehyde  (plastid)

471. PYRROLINECARBREDUCT-RXN
   NADPH p + 2 H+ + (S)-1-pyrroline-5-carboxylate → NADP p + PRO p  (plastid)
   Genes: Leave_GN7V-47126 or Leave_GN7V-56268

472. PYRROLINECARBREDUCT-RXN
   2 H+ + NADH + (S)-1-pyrroline-5-carboxylate → NAD+ + PRO p  (plastid)
   Genes: Leave_GN7V-47126 or Leave_GN7V-56268

473. magnesium-protoporphyrin-IX 13-monomethyl ester,NADPH:oxygen monooxygenase
   NADPH p + H+ + oxygen + magnesium-protoporphyrin IX 13-monomethyl ester → NADP p + H2O + 131-hydroxy-magnesium-protoporphyrin IX 13-monomethyl ester  (plastid)
   Genes: Leave_GN7V-65070 or Leave_GN7V-67011 or Leave_GN7V-47932 or Leave_GN7V-64080

474. 131-hydroxy-magnesium-protoporphyrin IX 13-monomethyl ester 13-dehydrogenase
   NADPH p + H+ + oxygen + 131-hydroxy-magnesium-protoporphyrin IX 13-monomethyl ester → NADP p + 2 H2O + 131-oxo-magnesium-protoporphyrin IX 13-monomethyl ester  (plastid)
   Genes: Leave_GN7V-65070 or Leave_GN7V-67011 or Leave_GN7V-47932 or Leave_GN7V-64080

475. 131-oxo-magnesium-protoporphyrin IX 13-monomethyl ester dehydrogenase
   NADPH p + oxygen + 131-oxo-magnesium-protoporphyrin IX 13-monomethyl ester → NADP p + 2 H2O + 2,4-divinyl protochlorophyllide a  (plastid)
   Genes: Leave_GN7V-65070 or Leave_GN7V-67011 or Leave_GN7V-47932 or Leave_GN7V-64080

476. RXN1F-72
   NADPH p + H+ + 2,4-divinyl protochlorophyllide a → NADP p + protochlorophyllide a  (plastid)

477. RXN1F-10
   NADPH p + H+ + protochlorophyllide a → NADP p + chlorophyllide a  (plastid)
   Genes: Leave_GN7V-61955 or Leave_GN7V-63065 or Leave_GN7V-46454

478. chlorophyllide-a monooxygenase
   NADPH p + 2 H+ + oxygen + chlorophyllide a → NADP p + H2O + 71-hydroxychlorophyllide a  (plastid)
   Genes: Leave_GN7V-45673 or Leave_GN7V-48871 or Leave_GN7V-51149 or Leave_GN7V-59185 or Leave_GN7V-61387

479. 71-hydroxychlorophyllide a monooxygenase
   NADPH p + H+ + oxygen + 71-hydroxychlorophyllide a → NADP p + 2 H2O + chlorophyllide b  (plastid)
   Genes: Leave_GN7V-45673 or Leave_GN7V-48871 or Leave_GN7V-51149 or Leave_GN7V-59185 or Leave_GN7V-61387

480. RXN-7674
   H+ + phytyl diphosphate + chlorophyllide b → diphosphate + CHLOROPHYLL-B p  (plastid)

481. RXN-7678
   NADH + CHLOROPHYLL-B p → NAD+ + 71-hydroxychlorophyll a  (plastid)
   Genes: Leave_GN7V-45673 or Leave_GN7V-60497 or Leave_GN7V-62505

482. RXN-7679
   2 a reduced ferredoxin + 2 H+ + 71-hydroxychlorophyll a → 2 an oxidized ferredoxin + H2O + CHLOROPHYLL-A p  (plastid)
   Genes: Leave_GN7V-66328 or Leave_GN7V-66789

483. RXN1F-66
   H+ + phytyl diphosphate + chlorophyllide a ⇌ diphosphate + CHLOROPHYLL-A p  (plastid)
   Genes: Leave_GN7V-57877 or Leave_GN7V-45463 or Leave_GN7V-44557 or Leave_GN7V-48103

484. PRPPAMIDOTRANS-RXN
   diphosphate + L-glutamate + 5-phospho-β-D-ribosylamine ⇌ H2O + L-glutamine + 5-phospho-α-D-ribose 1-diphosphate  (plastid)
   Genes: Leave_GN7V-43293 or Leave_GN7V-44216 or Leave_GN7V-44908 or Leave_GN7V-46779 or Leave_GN7V-62280

485. OROPRIBTRANS-RXN
   diphosphate + orotidine 5'-phosphate ⇌ 5-phospho-α-D-ribose 1-diphosphate + OROTATE p  (plastid)
   Genes: Leave_GN7V-65730 or Leave_GN7V-47880 or Leave_GN7V-50831 or Leave_GN7V-51377 or Leave_GN7V-57705 or Leave_GN7V-59686

486. PSII-RXN
   2 H2O + 2 a plastoquinone + 4 Photon p → 2 PLASTOQUINOL-1 p + oxygen  (plastid)
   Genes: Leave_GN7V-64530 or Leave_GN7V-64663 or Leave_GN7V-64763 or Leave_GN7V-64770 or Leave_GN7V-64821 or Leave_GN7V-65222 or Leave_GN7V-65321 or Leave_GN7V-65447 or Leave_GN7V-65474 or Leave_GN7V-65535 or Leave_GN7V-65577 or Leave_GN7V-65621 or Leave_GN7V-65650 or Leave_GN7V-65834 or Leave_GN7V-67030 or Leave_GN7V-67033 or Leave_GN7V-67120 or Leave_GN7V-67225 or Leave_GN7V-67272 or Leave_GN7V-41723 or Leave_GN7V-44541 or Leave_GN7V-46422 or Leave_GN7V-50754 or Leave_GN7V-51367 or Leave_GN7V-54818 or Leave_GN7V-63928

487. RXN-1827
   H2O + 2 STARCH p → MALTOSE p  (plastid)
   Genes: Leave_GN7V-63372 or Leave_GN7V-53388 or Leave_GN7V-45508 or Leave_GN7V-44862 or Leave_GN7V-47990 or Leave_GN7V-62110 or Leave_GN7V-55696 or Leave_GN7V-49369 or Leave_GN7V-49241 or Leave_GN7V-60751 or Leave_GN7V-48712 or Leave_GN7V-48357 or Leave_GN7V-47031 or Leave_GN7V-54259 or Leave_GN7V-54763 or Leave_GN7V-42020 or Leave_GN7V-53632 or Leave_GN7V-47243 or Leave_GN7V-58915

488. RXN-9548 p
   H2O + Stearoyl-ACPs p → H+ + a holo-[acyl-carrier protein] + stearate  (plastid)

489. RXN-7903 p
   2 a reduced ferredoxin + 2 H+ + oxygen + Stearoyl-ACPs p → 2 an oxidized ferredoxin + 2 H2O + Oleoyl-ACPs p  (plastid)

490. RXN-9549
   H2O + a palmitoyl-[acp] → H+ + a holo-[acyl-carrier protein] + PALMITATE p  (plastid)
   Genes: Leave_GN7V-66555

491. RXN-7978 p
   NADPH p + H+ + oxygen + zeaxanthin → NADP p + H2O + antheraxanthin  (plastid)
   Genes: Leave_GN7V-65084 or Leave_GN7V-65254 or Leave_GN7V-40637 or Leave_GN7V-42136 or Leave_GN7V-52084 or Leave_GN7V-52462 or Leave_GN7V-52835 or Leave_GN7V-55112 or Leave_GN7V-55376 or Leave_GN7V-55781 or Leave_GN7V-59812 or Leave_GN7V-62904 or Leave_GN7V-64166

492. violaxanthin de-epoxidase
   H+ + L-ascorbate + antheraxanthin → L-dehydro-ascorbate + H2O + zeaxanthin  (plastid)
   Genes: Leave_GN7V-65985 or Leave_GN7V-66458 or Leave_GN7V-49579 or Leave_GN7V-62943

493. RXN0-5114
   H2O + 3-phospho-L-serine → phosphate + SER p  (plastid)
   Genes: Leave_GN7V-61152 or Leave_GN7V-64505

494. RXN0-2382
   SER p + indole → H2O + TRP p  (plastid)
   Genes: Leave_GN7V-56753 or Leave_GN7V-56577 or Leave_GN7V-63395 or Leave_GN7V-49636 or Leave_GN7V-59000 or Leave_GN7V-53307 or Leave_GN7V-43081 or Leave_GN7V-50066

495. RXN1F-20
   H2O + ATP + Mg+2 p + protoporphyrin IX → 3 H+ + phosphate + ADP + Mg-protoporphyrin  (plastid)
   Genes: Leave_GN7V-42998 or Leave_GN7V-47184 or Leave_GN7V-47678 or Leave_GN7V-50214 or Leave_GN7V-51355 or Leave_GN7V-53438 or Leave_GN7V-56962 or Leave_GN7V-58834 or Leave_GN7V-59948 or Leave_GN7V-63381 or Leave_GN7V-64120

496. RXN-Mg-PROTOPORPHYRIN-METHYLESTER-SYN
   Mg-protoporphyrin + S-adenosyl-L-methionine → magnesium-protoporphyrin IX 13-monomethyl ester + S-adenosyl-L-homocysteine  (plastid)
   Genes: Leave_GN7V-66228 or Leave_GN7V-61878 or Leave_GN7V-63594

497. 3-oxo-decanoyl-[acyl-carrier protein] synthase
   H+ + a malonyl-[acp] + an octanoyl-[acp] → CARBON-DIOXIDE p + a holo-[acyl-carrier protein] + a 3-oxo-decanoyl-[acp]  (plastid)
   Genes: Leave_GN7V-56671 or Leave_GN7V-63542 or Leave_GN7V-67204

498. 3-oxo-decanoyl-[acyl-carrier protein] reductase
   NADPH p + H+ + a 3-oxo-decanoyl-[acp] → NADP p + an (R)-3-hydroxydecanoyl-[acp]  (plastid)

499. 3-hydroxydecanoyl-[acyl-carrier-protein] dehydratase
   an (R)-3-hydroxydecanoyl-[acp] → H2O + a trans-Δ2-decenoyl-[acp]  (plastid)

500. trans-Δ2-decenoyl-[acp]-reductase
   H+ + NADH + a trans-Δ2-decenoyl-[acp] → NAD+ + a decanoyl-[acp]  (plastid)
   Genes: Leave_GN7V-46389 or Leave_GN7V-45053 or Leave_GN7V-40755 or Leave_GN7V-51787

501. 3-oxo-dodecanoyl-[acyl-carrier protein] synthase
   H+ + a malonyl-[acp] + a decanoyl-[acp] → CARBON-DIOXIDE p + a holo-[acyl-carrier protein] + a 3-oxo-dodecanoyl-[acp]  (plastid)
   Genes: Leave_GN7V-56671 or Leave_GN7V-63542 or Leave_GN7V-67204

502. 3-oxo-dodecanoyl-[acyl-carrier protein] reductase
   NADPH p + H+ + a 3-oxo-dodecanoyl-[acp] → NADP p + a (R)-3-hydroxydodecanoyl-[acp]  (plastid)

503. 3-hydroxydodecanoyl-[acyl-carrier protein] dehydratase
   a (R)-3-hydroxydodecanoyl-[acp] → H2O + a trans dodec-2-enoyl-[acp]  (plastid)

504. trans dodec-2-enoyl-[acp] reductase
   H+ + NADH + a trans dodec-2-enoyl-[acp] → NAD+ + a dodecanoyl-[acp]  (plastid)
   Genes: Leave_GN7V-46389 or Leave_GN7V-45053 or Leave_GN7V-40755 or Leave_GN7V-51787

505. β-ketoacyl-acyl-carrier-protein synthase I
   H+ + a malonyl-[acp] + a dodecanoyl-[acp] → CARBON-DIOXIDE p + a holo-[acyl-carrier protein] + a 3-oxo-myristoyl-[acp]  (plastid)
   Genes: Leave_GN7V-56671 or Leave_GN7V-63542 or Leave_GN7V-67204

506. 3-oxo-meristoyl-[acyl-carrier protein] reductase
   NADPH p + H+ + a 3-oxo-myristoyl-[acp] → NADP p + an (3R)-3-hydroxymyristoyl-[acp]  (plastid)

507. 3-hydroxymyristoyl-[acyl-carrier protein] dehydratase
   an (3R)-3-hydroxymyristoyl-[acp] → H2O + a trans tetradec-2-enoyl-[acp]  (plastid)

508. trans tetradec-2-enoyl-[acp] reductase
   H+ + NADH + a trans tetradec-2-enoyl-[acp] → NAD+ + a myristoyl-[acp]  (plastid)
   Genes: Leave_GN7V-46389 or Leave_GN7V-45053 or Leave_GN7V-40755 or Leave_GN7V-51787

509. 3-oxo-palmitoyl-[acyl-carrier protein] synthase
   H+ + a malonyl-[acp] + a myristoyl-[acp] → CARBON-DIOXIDE p + a holo-[acyl-carrier protein] + a 3-oxo-palmitoyl-[acp]  (plastid)
   Genes: Leave_GN7V-56671 or Leave_GN7V-63542 or Leave_GN7V-67204

510. 3-oxo-palmitoyl-[acyl-carrier protein] reductase
   NADPH p + H+ + a 3-oxo-palmitoyl-[acp] → NADP p + an (R)-3-hydroxypalmitoyl-[acp]  (plastid)

511. 3-hydroxypalmitoyl-[acyl-carrier-protein] dehydratase
   an (R)-3-hydroxypalmitoyl-[acp] → H2O + a trans hexadecenoyl-[acp]  (plastid)

512. trans hexadecenoyl-[acp] reductase
   H+ + NADH + a trans hexadecenoyl-[acp] → NAD+ + a palmitoyl-[acp]  (plastid)
   Genes: Leave_GN7V-46389 or Leave_GN7V-45053 or Leave_GN7V-40755 or Leave_GN7V-51787

513. RXN-9635 p
   H+ + NADH + Octadec-2-enoyl-ACPs p → NAD+ + Stearoyl-ACPs p  (plastid)
   Genes: Leave_GN7V-46389 or Leave_GN7V-45053 or Leave_GN7V-40755 or Leave_GN7V-51787

514. trans hex-2-enoyl-[acp]-reductase
   H+ + NADH + a trans hex-2-enoyl-[acp] → NAD+ + a hexanoyl-[acyl-carrier-protein]  (plastid)
   Genes: Leave_GN7V-46389 or Leave_GN7V-45053 or Leave_GN7V-40755 or Leave_GN7V-51787

515. RXN0-1461
   2 H+ + oxygen + COPROPORPHYRINOGEN III p → 2 CARBON-DIOXIDE p + 2 H2O + protoporphyrinogen IX  (plastid)
   Genes: Leave_GN7V-53535

516. PROTOPORGENOXI-RXN
   3 oxygen + protoporphyrinogen IX → 3 hydrogen peroxide + protoporphyrin IX  (plastid)
   Genes: Leave_GN7V-66107 or Leave_GN7V-43672 or Leave_GN7V-55416 or Leave_GN7V-57197

517. RXN0-884
   NADPH p + H+ + 1-hydroxy-2-methyl-2-(E)-butenyl 4-diphosphate → NADP p + H2O + dimethylallyl diphosphate  (plastid)
   Genes: Leave_GN7V-51486 or Leave_GN7V-58447

518. RXN0-884
   H+ + NADH + 1-hydroxy-2-methyl-2-(E)-butenyl 4-diphosphate → NAD+ + H2O + dimethylallyl diphosphate  (plastid)
   Genes: Leave_GN7V-51486 or Leave_GN7V-58447

519. SULFATE-ADENYLYLTRANS-RXN
   H+ + ATP + SULFATE p → adenosine 5'-phosphosulfate + diphosphate  (plastid)
   Genes: Leave_GN7V-45513 or Leave_GN7V-49196 or Leave_GN7V-48687 or Leave_GN7V-45934

520. SULFITE-REDUCTASE-FERREDOXIN-RXN
   6 a reduced ferredoxin + 8 H+ + sulfite → 6 an oxidized ferredoxin + 3 H2O + hydrogen sulfide  (plastid)
   Genes: Leave_GN7V-41969 or Leave_GN7V-46385

521. ACSERLY-RXN
   O-acetyl-L-serine + hydrogen sulfide → H+ + ACET p + CYS p  (plastid)
   Genes: Leave_GN7V-50667 or Leave_GN7V-42479 or Leave_GN7V-51730 or Leave_GN7V-63511 or Leave_GN7V-57535 or Leave_GN7V-44668 or Leave_GN7V-56155 or Leave_GN7V-49692 or Leave_GN7V-42488 or Leave_GN7V-63010 or Leave_GN7V-52588 or Leave_GN7V-63498 or Leave_GN7V-47216 or Leave_GN7V-42587 or Leave_GN7V-47574 or Leave_GN7V-54571 or Leave_GN7V-56201 or Leave_GN7V-48837 or Leave_GN7V-58988

522. GLUTCYSLIG-RXN
   ATP + L-glutamate + CYS p → H+ + phosphate + ADP + L-GAMMA-GLUTAMYLCYSTEINE p  (plastid)
   Genes: Leave_GN7V-42793 or Leave_GN7V-51445 or Leave_GN7V-54360 or Leave_GN7V-59722

523. SERINE-O-ACETTRAN-RXN
   acetyl-CoA + SER p → CoA + O-acetyl-L-serine  (plastid)
   Genes: Leave_GN7V-44308 or Leave_GN7V-44907 or Leave_GN7V-51161 or Leave_GN7V-52357 or Leave_GN7V-53129 or Leave_GN7V-54891 or Leave_GN7V-55149 or Leave_GN7V-57443 or Leave_GN7V-62125 or Leave_GN7V-63283 or Leave_GN7V-63617 or Leave_GN7V-63880

524. TRIOSEPISOMERIZATION-RXN
   D-glyceraldehyde 3-phosphate ⇌ dihydroxyacetone phosphate  (plastid)
   Genes: Leave_GN7V-41195 or Leave_GN7V-43566 or Leave_GN7V-43698 or Leave_GN7V-44268 or Leave_GN7V-44948 or Leave_GN7V-49009

525. HISTAMINOTRANS-RXN
   L-glutamate + imidazole acetol-phosphate → 2-oxoglutarate + L-histidinol-phosphate  (plastid)
   Genes: Leave_GN7V-50429

526. PREPHENATE-TRANSAMINE-RXN
   2-oxoglutarate + L-arogenate ⇌ L-glutamate + prephenate  (plastid)
   Genes: Leave_GN7V-55492 or Leave_GN7V-63780 or Leave_GN7V-48344 or Leave_GN7V-50509 or Leave_GN7V-62172 or Leave_GN7V-48800